888050.3 (emmamglass/ProbioticsAndWomensHealth): Glutathione metabolism
Organism: Schaalia cardiffensis F0333
4 reactions and 4 genes.
The model file names no subsystems; reactions are grouped by the subsystem or pathway that their identifiers have in BiGG, VMH, KEGG or MetaCyc, so a group may be only a fragment of its pathway.
Gene identifiers with a prefix, such as soo:FBF35_05390, appear to be sequence matches in KEGG and can belong to other species.

- R-S-Cysteinylglycine + H2O <-> Glycine + R-S-Alanine in the cytosol. Cytosol Aminopeptidase (EC 3.4.11.1, 3.4.11.2, 3.4.11.23), encoded by soo:FBF35_05390 or soo:FBF35_06280.
- Cys-Gly + H2O <-> L-Cysteine + Glycine in the cytosol. L-cysteinylglycine dipeptidase (EC 3.4.11.1, 3.4.11.2, 3.4.11.23), encoded by soo:FBF35_05390 or soo:FBF35_06280.
- NADP + Isocitrate -> NADPH + CO2 + 2-Oxoglutarate in the cytosol. Isocitrate Dehydrogenase (Nadp+) (EC 1.1.1.42), encoded by cfl:Cfla_2528.
- Cadaverine + S-Adenosylmethioninamine <-> Aminopropylcadaverine + H+ + 5-Methylthioadenosine in the cytosol. S-adenosylmethioninamine:cadaverine 3-aminopropyltransferase (EC 2.5.1.16), encoded by pus:CKA81_16760.

Genes: soo:FBF35_05390, soo:FBF35_06280, cfl:Cfla_2528, pus:CKA81_16760